One subsystem of Stanieria-Cyanosphaera (paromita98/RECONSTRUCTION-OF-GENOME-SCALE-METABOLIC-MODEL), a genome-scale metabolic model of Stanieria cyanosphaera: 3 reactions.

1. rxn04674, EC 2.1.1.163
   S-Adenosyl-L-methionine + Demethylphylloquinone → H+ + S-Adenosyl-homocysteine + Vitamin K1  (cytosol)

2. S-adenosylmethione:2-demthylmenaquinole methyltransferase (menaquinone 8), EC 2.1.1.163
   S-Adenosyl-L-methionine + 2-Demethylmenaquinol 8 → H+ + S-Adenosyl-homocysteine + Menaquinol 8  (cytosol)

3. RXN-9220, EC 2.1.1.163
   S-Adenosyl-L-methionine + 2-[(2E,6E,10E,14E,18E)-3,7,11,15,19,23-hexamethyltetracosa-2,6,10,14,18,22-hexaen-1-yl]naphthalene-1,4-diol → H+ + S-Adenosyl-homocysteine + Menaquinol6  (cytosol)

Subsystem: menaquinol-8 biosynthesis